One subsystem of SRR9274673.asm1 (Gibbons-Lab/2021_microbiome_course_data), a genome-scale metabolic model of an organism or community that the file does not name: 15 reactions and 21 genes.
The model file names no subsystems; reactions are grouped by the subsystem or pathway that their identifiers have in BiGG, VMH, KEGG or MetaCyc, so a group may be only a fragment of its pathway.

- L-Aspartate + ATP <=> 4-Phospho-L-aspartate + ADP in the cytosol. Aspartate kinase (EC 2.7.2.4), encoded by k141_123_19 or k141_34_24. Rhea 23776, 23777; KEGG R00480; MetaNetX MNXR96085.
- L-Aspartate 4-semialdehyde + NADP+ + Phosphate <=> 4-Phospho-L-aspartate + H+ + NADPH in the cytosol. Aspartate-semialdehyde dehydrogenase (EC 1.2.1.11), encoded by k141_42_262. Rhea 24284, 24285; KEGG R02291; MetaNetX MNXR96039.
- L-Allo-threonine + NADP+ <=> L-2-Amino-3-oxobutanoate + H+ + NADPH in the cytosol. L-allo-threonine dehydrogenase (EC 1.1.1.381), encoded by k141_61_28. Rhea 30055, 30056; KEGG R10851; MetaNetX MNXR96121.
- L-Homoserine + NADP+ <=> L-Aspartate 4-semialdehyde + H+ + NADPH in the cytosol. Homoserine dehydrogenase (NADPH) (EC 1.1.1.3), encoded by k141_34_24. Rhea 15761, 15762; KEGG R01775; MetaNetX MNXR100734.
- L-Aspartate 4-semialdehyde + Pyruvate => 2,3-Dihydrodipicolinate + 2 H2O + H+ in the cytosol. Dihydrodipicolinate synthase, encoded by k141_105_57. Rhea 14845, 14846; MetaNetX MNXR125801.
- 2,3-Dihydrodipicolinate + H+ + NADPH => NADP+ + 2,3,4,5-Tetrahydrodipicolinate in the cytosol. Dihydrodipicolinate reductase (NADPH) (EC 1.3.1.26), encoded by k141_133_64. MetaNetX MNXR134418.
- H2O + Succinyl-CoA + 2,3,4,5-Tetrahydrodipicolinate => CoA + N-Succinyl-2-L-amino-6-oxoheptanedioate in the cytosol. Tetrahydrodipicolinate succinylase (EC 2.3.1.117), encoded by k141_200_69 or k141_20_62. Rhea 17325, 17326; KEGG R04365; MetaNetX MNXR104806.
- 2-Oxoglutarate + N-Succinyl-LL-2,6-diaminoheptanedioate <=> L-Glutamate + N-Succinyl-2-L-amino-6-oxoheptanedioate in the cytosol. Succinyldiaminopimelate transaminase (EC 2.6.1.17), encoded by k141_133_8 or k141_178_39 or k141_57_19 or k141_62_163 or k141_78_180. Rhea 11960, 11961; KEGG R04475; MetaNetX MNXR104301.
- H2O + N-Succinyl-LL-2,6-diaminoheptanedioate => LL-2,6-Diaminoheptanedioate + Succinate in the cytosol. Succinyl-diaminopimelate desuccinylase (EC 3.5.1.18), encoded by k141_54_52. Rhea 22608, 22609; KEGG R02734; MetaNetX MNXR104300.
- LL-2,6-Diaminoheptanedioate <=> Meso-2,6-Diaminoheptanedioate in the cytosol. Diaminopimelate epimerase (EC 5.1.1.7), encoded by k141_173_53. Rhea 15393, 15394; KEGG R02735; MetaNetX MNXR97143.
- Meso-2,6-Diaminoheptanedioate + H+ => CO2 + L-Lysine in the cytosol. Diaminopimelate decarboxylase (EC 4.1.1.20), encoded by k141_123_18. Rhea 15101, 15102; KEGG R00451; MetaNetX MNXR97141.
- H+ + L-Lysine => 1,5-Diaminopentane + CO2 in the cytosol. Lysine decarboxylase (EC 4.1.1.18), encoded by k141_133_163. Rhea 22352, 22353; KEGG R00462; MetaNetX MNXR101256.
- L-Allo-threonine => Acetaldehyde + Glycine in the cytosol. L-allo-Threonine Aldolase, encoded by k141_303_49 or k141_315_213.
- H2O + O-Phospho-L-homoserine => Phosphate + L-Threonine in the cytosol. Threonine synthase (EC 4.2.3.1), encoded by k141_34_26. Rhea 10840, 10841; KEGG R01466; MetaNetX MNXR104846.
- L-Threonine => Acetaldehyde + Glycine in the cytosol. Threonine aldolase (EC 4.1.2.48, 4.1.2.5), encoded by k141_20_17 or k141_303_49 or k141_315_213. Rhea 19625, 19626; KEGG R00751; MetaNetX MNXR104833.

Subsystem: Threonine and Lysine Metabolism